3C02 (sirno/niche_expansion_data): Transport, extracellular
Organism: an organism or community that the file does not name
53 reactions and 43 genes.
The model file names no subsystems; reactions are grouped by the subsystem or pathway that their identifiers have in BiGG, VMH, KEGG or MetaCyc, so a group may be only a fragment of its pathway.

reaction | equation | compartment | EC | gene rule | PMID
Acetaldehyde reversible transport | Acetaldehyde [extracellular space] <=> Acetaldehyde [cytosol] | several | - | none (spontaneous) | -
N-acetyl-D-mannosamine transport via PTS | Phosphoenolpyruvate [cytosol] + N-Acetyl-D-mannosamine [extracellular space] => N-Acetyl-D-mannosamine 6-phosphate [cytosol] + Pyruvate [cytosol] | several | - | SEED_fig_666_1483_peg_3553 and SEED_fig_666_1483_peg_3555 | -
L alanine reversible transport via proton symport | L-Alanine [extracellular space] + H+ [extracellular space] <=> L-Alanine [cytosol] + H+ [cytosol] | several | - | SEED_fig_666_1483_peg_1171 or SEED_fig_666_1483_peg_2165 or SEED_fig_666_1483_peg_3964 | -
Alanine-Sodium symporter | L-Alanine [extracellular space] + Sodium [extracellular space] => L-Alanine [cytosol] + Sodium [cytosol] | several | - | SEED_fig_666_1483_peg_3964 or SEED_fig_666_1483_peg_3968 | -
ARGtiDF | L-Arginine [extracellular space] <=> L-Arginine [cytosol] | several | - | SEED_fig_666_1483_peg_622 | -
L-asparate transport via proton symport (3 H) | L-Aspartate [extracellular space] + 3 H+ [extracellular space] => L-Aspartate [cytosol] + 3 H+ [cytosol] | several | - | SEED_fig_666_1483_peg_4261 | -
Benzoate transport (diffusion) | Benzoate [extracellular space] <=> Benzoate [cytosol] | several | - | none (spontaneous) | -
Choline transport via proton symport | Choline [extracellular space] + H+ [extracellular space] <=> Choline [cytosol] + H+ [cytosol] | several | - | SEED_fig_666_1483_peg_3665 | -
CO2 transporter via diffusion | CO2 [extracellular space] <=> CO2 [cytosol] | several | - | none (spontaneous) | -
Deoxyadenosine transport in via proton symport | Deoxyadenosine [extracellular space] + H+ [extracellular space] => Deoxyadenosine [cytosol] + H+ [cytosol] | several | - | SEED_fig_666_1483_peg_2935 | -
Deoxycytidine transport in via proton symport | Deoxycytidine [extracellular space] + H+ [extracellular space] => Deoxycytidine [cytosol] + H+ [cytosol] | several | - | SEED_fig_666_1483_peg_2935 | -
D lactate transport via proton symport | H+ [extracellular space] + D-Lactate [extracellular space] <=> H+ [cytosol] + D-Lactate [cytosol] | several | - | SEED_fig_666_1483_peg_4344 | -
Deoxyribose transport via ABC system | ATP [cytosol] + H2O [cytosol] + Deoxyribose [extracellular space] => ADP [cytosol] + H+ [cytosol] + Phosphate [cytosol] + Deoxyribose [cytosol] | several | - | SEED_fig_666_1483_peg_558 | -
Deoxyuridine transport in via proton symport | Deoxyuridine [extracellular space] + H+ [extracellular space] => Deoxyuridine [cytosol] + H+ [cytosol] | several | - | SEED_fig_666_1483_peg_2935 | -
Ethanolamine transport via diffusion  extracellular | Ethanolamine [extracellular space] <=> Ethanolamine [cytosol] | several | - | - | -
Formate transport via diffusion | Formate [extracellular space] <=> Formate [cytosol] | several | - | SEED_fig_666_1483_peg_3335 | -
Fructose transport via PEP:Pyr PTS (f6p generating) | Phosphoenolpyruvate [cytosol] + D-Fructose [extracellular space] => D-Fructose 6-phosphate [cytosol] + Pyruvate [cytosol] | several | - | SEED_fig_666_1483_peg_3553 and SEED_fig_666_1483_peg_3555 | -
Fumarate transport via proton symport (3 H) | Fumarate [extracellular space] + 3 H+ [extracellular space] => Fumarate [cytosol] + 3 H+ [cytosol] | several | - | SEED_fig_666_1483_peg_4261 or SEED_fig_666_1483_peg_83 | -
Glyceraldehyde facilitated diffusion | D-Glyceraldehyde [extracellular space] <=> D-Glyceraldehyde [cytosol] | several | - | SEED_fig_666_1483_peg_1025 | -
Glycolate transport via proton symport, reversible | Glycolate [extracellular space] + H+ [extracellular space] <=> Glycolate [cytosol] + H+ [cytosol] | several | - | SEED_fig_666_1483_peg_4344 | -
Glycerol transport via channel | Glycerol [cytosol] <=> Glycerol [extracellular space] | several | - | SEED_fig_666_1483_peg_1025 | -
Glycine reversible transport via proton symport | Glycine [extracellular space] + H+ [extracellular space] <=> Glycine [cytosol] + H+ [cytosol] | several | - | SEED_fig_666_1483_peg_2165 or SEED_fig_666_1483_peg_3964 | -
Guanine reversible transport via proton symport | Guanine [extracellular space] + H+ [extracellular space] => Guanine [cytosol] + H+ [cytosol] | several | - | SEED_fig_666_1483_peg_1544 | -
H2O transport via diffusion | H2O [extracellular space] <=> H2O [cytosol] | several | - | SEED_fig_666_1483_peg_3661 (can also be spontaneous) | -
H2St | Hydrogen sulfide [extracellular space] <=> Hydrogen sulfide [cytosol] | several | - | none (spontaneous) | -
Hypoxanthine reversible transport via proton symport | H+ [extracellular space] + Hypoxanthine [extracellular space] => H+ [cytosol] + Hypoxanthine [cytosol] | several | - | SEED_fig_666_1483_peg_1544 | -
Potassium reversible transport  via proton symport | H+ [extracellular space] + Potassium [extracellular space] => H+ [cytosol] + Potassium [cytosol] | several | - | SEED_fig_666_1483_peg_3582 or SEED_fig_666_1483_peg_580 or SEED_fig_666_1483_peg_818 or SEED_fig_666_1483_peg_880 or (SEED_fig_666_1483_peg_579 and SEED_fig_666_1483_peg_580) | -
L lactate reversible transport via proton symport | H+ [extracellular space] + L-Lactate [extracellular space] <=> H+ [cytosol] + L-Lactate [cytosol] | several | - | SEED_fig_666_1483_peg_4344 | -
LYStiDF | L-Lysine [extracellular space] <=> L-Lysine [cytosol] | several | - | SEED_fig_666_1483_peg_622 | -
Malate transport via proton symport (3 H) | 3 H+ [extracellular space] + L-Malate [extracellular space] => 3 H+ [cytosol] + L-Malate [cytosol] | several | - | SEED_fig_666_1483_peg_4261 | -
Maltopentaose transport via ABC system | ATP [cytosol] + H2O [cytosol] + Maltopentaose [extracellular space] => ADP [cytosol] + H+ [cytosol] + Maltopentaose [cytosol] + Phosphate [cytosol] | several | - | SEED_fig_666_1483_peg_923 and SEED_fig_666_1483_peg_924 and SEED_fig_666_1483_peg_925 and SEED_fig_666_1483_peg_926 | -
Maltotetraose transport via ABC system | ATP [cytosol] + H2O [cytosol] + Maltotetraose [extracellular space] => ADP [cytosol] + H+ [cytosol] + Maltotetraose [cytosol] + Phosphate [cytosol] | several | 3.6.3 | SEED_fig_666_1483_peg_923 and SEED_fig_666_1483_peg_924 and SEED_fig_666_1483_peg_925 and SEED_fig_666_1483_peg_926 | -
Mannose-6-phosphate transport via phosphate antiport | 2 Phosphate [cytosol] + D-Mannose 6-phosphate [extracellular space] => D-Mannose 6-phosphate [cytosol] + 2 Phosphate [extracellular space] | several | - | SEED_fig_666_1483_peg_4365 | -
Melibiose transport in via symport | H+ [extracellular space] + Melibiose [extracellular space] => H+ [cytosol] + Melibiose [cytosol] | several | - | - | -
Sodium proton antiporter  HNA is 11 | Sodium [cytosol] + H+ [extracellular space] => H+ [cytosol] + Sodium [extracellular space] | several | - | SEED_fig_666_1483_peg_1173 or SEED_fig_666_1483_peg_675 or SEED_fig_666_1483_peg_715 | -
Sodium proton antiporter (H:NA is 1.5) | 2 Sodium [cytosol] + 3 H+ [extracellular space] => 3 H+ [cytosol] + 2 Sodium [extracellular space] | several | - | SEED_fig_666_1483_peg_3710 or SEED_fig_666_1483_peg_3746 | -
Ammonia reversible transport | Ammonium [extracellular space] <=> Ammonium [cytosol] | several | - | SEED_fig_666_1483_peg_2990 (can also be spontaneous) | -
NMN permease | NMN [extracellular space] => NMN [cytosol] | several | - | SEED_fig_666_1483_peg_1733 | -
O2 transport  diffusion | O2 [extracellular space] <=> O2 [cytosol] | several | - | none (spontaneous) | -
Phosphate reversible transport via symport | H+ [extracellular space] + Phosphate [extracellular space] <=> H+ [cytosol] + Phosphate [cytosol] | several | - | SEED_fig_666_1483_peg_1633 or SEED_fig_666_1483_peg_2087 or SEED_fig_666_1483_peg_3992 | -
L proline reversible transport via proton symport | H+ [extracellular space] + L-Proline [extracellular space] <=> H+ [cytosol] + L-Proline [cytosol] | several | - | SEED_fig_666_1483_peg_4497 | -
Na+/Proline-L symporter | Sodium [extracellular space] + L-Proline [extracellular space] => Sodium [cytosol] + L-Proline [cytosol] | several | - | SEED_fig_666_1483_peg_4497 | -
Putrescine transport in via proton symport, reversible | H+ [extracellular space] + Putrescine [extracellular space] => H+ [cytosol] + Putrescine [cytosol] | several | - | SEED_fig_666_1483_peg_622 | -
Putrescine/ornithine antiporter | Ornithine [cytosol] + Putrescine [extracellular space] <=> Putrescine [cytosol] + Ornithine [extracellular space] | several | - | SEED_fig_666_1483_peg_622 | -
Ornithine transport via diffusion | Ornithine [extracellular space] <=> Ornithine [cytosol] | several | - | SEED_fig_666_1483_peg_622 | -
L-serine via sodium symport | Sodium [extracellular space] + L-Serine [extracellular space] => Sodium [cytosol] + L-Serine [cytosol] | several | - | SEED_fig_666_1483_peg_971 | -
Spermidine transport out via proton antiport | Spermidine [cytosol] + H+ [extracellular space] => H+ [cytosol] + Spermidine [extracellular space] | several | - | SEED_fig_666_1483_peg_3858 | -
Succintate transport via proton symport (3 H) | 3 H+ [extracellular space] + Succinate [extracellular space] => 3 H+ [cytosol] + Succinate [cytosol] | several | - | SEED_fig_666_1483_peg_4261 | -
Succinate transport via proton symport | H+ [extracellular space] + Succinate [extracellular space] <=> H+ [cytosol] + Succinate [cytosol] | several | - | SEED_fig_666_1483_peg_2458 | -
L-threonine  via sodium symport | Sodium [extracellular space] + L-Threonine [extracellular space] => Sodium [cytosol] + L-Threonine [cytosol] | several | - | SEED_fig_666_1483_peg_971 | -
Uracil transport via facilated diffusion | Uracil [extracellular space] <=> Uracil [cytosol] | several | - | SEED_fig_666_1483_peg_3529 | -
Urea transport via facilitate diffusion | Urea [extracellular space] <=> Urea [cytosol] | several | - | SEED_fig_666_1483_peg_1025 or SEED_fig_666_1483_peg_625 | -
Uridine transport in via proton symport | H+ [extracellular space] + Uridine [extracellular space] => H+ [cytosol] + Uridine [cytosol] | several | - | SEED_fig_666_1483_peg_2935 | -